androstenedione degradation in an organism or community that the file does not name
Subsystem of TRUNC_100 (petemeng/metagenomics-best-practices), a genome-scale metabolic model of an organism or community that the file does not name. It holds 38 reactions and 3 genes.

reaction | equation | compartment | EC | gene rule | PMID
Succinyl-CoA:acetyl-CoA C-acyltransferase | CoA + 3-Oxoadipyl-CoA → Acetyl-CoA + Succinyl-CoA | cytosol | 2.3.1.16, 2.3.1.9 | TRUNC_100__k141_18579_16 or TRUNC_100__k141_56029_11 | -
acetyl-CoA:propanoyl-CoA 2-C-acetyltransferase | Acetyl-CoA + Propionyl-CoA ⇌ CoA + 2-Methylacetoacetyl-CoA | cytosol | 2.3.1.16, 2.3.1.9 | TRUNC_100__k141_18579_16 or TRUNC_100__k141_56029_11 | -
butanoyl-CoA:acetyl-CoA C-butanoyltransferase | Acetyl-CoA + Butyryl-CoA ⇌ CoA + 3-Oxohexanoyl-CoA | cytosol | 2.3.1.16, 2.3.1.9 | TRUNC_100__k141_18579_16 or TRUNC_100__k141_56029_11 | -
(S)-Hydroxyhexanoyl-CoA:NAD+ oxidoreductase | NAD + (S)-Hydroxyhexanoyl-CoA ⇌ H+ + NADH + 3-Oxohexanoyl-CoA | cytosol | 1.1.1.35 | TRUNC_100__k141_18579_15 | -
Octanoyl-CoA:acetyl-CoA C-acyltransferase | Acetyl-CoA + Octanoyl-CoA ⇌ CoA + 3-Oxodecanoyl-CoA | cytosol | 2.3.1.16, 2.3.1.9 | TRUNC_100__k141_18579_16 or TRUNC_100__k141_56029_11 | -
(S)-Hydroxydecanoyl-CoA:NAD+ oxidoreductase | NAD + (S)-Hydroxydecanoyl-CoA ⇌ H+ + NADH + 3-Oxodecanoyl-CoA | cytosol | 1.1.1.35 | TRUNC_100__k141_18579_15 | -
myristoyl-CoA:acetylCoA C-myristoyltransferase | Acetyl-CoA + Myristoyl-CoA ⇌ CoA + 3-Oxopalmitoyl-CoA | cytosol | 2.3.1.16, 2.3.1.9 | TRUNC_100__k141_18579_16 or TRUNC_100__k141_56029_11 | -
(S)-3-Hydroxyhexadecanoyl-CoA:NAD+ oxidoreductase | NAD + (S)-3-Hydroxyhexadecanoyl-CoA ⇌ H+ + NADH + 3-Oxopalmitoyl-CoA | cytosol | 1.1.1.35 | TRUNC_100__k141_18579_15 | -
Decanoyl-CoA:acetyl-CoA C-acyltransferase | Acetyl-CoA + Decanoyl-CoA ⇌ CoA + 3-Oxododecanoyl-CoA | cytosol | 2.3.1.16, 2.3.1.9 | TRUNC_100__k141_18579_16 or TRUNC_100__k141_56029_11 | -
(S)-3-Hydroxydodecanoyl-CoA:NAD+ oxidoreductase | NAD + (S)-3-Hydroxydodecanoyl-CoA ⇌ H+ + NADH + 3-Oxododecanoyl-CoA | cytosol | 1.1.1.35 | TRUNC_100__k141_18579_15 | -
Hexanoyl-CoA:acetyl-CoA C-acyltransferase | Acetyl-CoA + Hexanoyl-CoA ⇌ CoA + 3-Oxooctanoyl-CoA | cytosol | 2.3.1.16, 2.3.1.9 | TRUNC_100__k141_18579_16 or TRUNC_100__k141_56029_11 | -
(S)-Hydroxyoctanoyl-CoA:NAD+ oxidoreductase | NAD + (S)-Hydroxyoctanoyl-CoA ⇌ H+ + NADH + 3-Oxooctanoyl-CoA | cytosol | 1.1.1.35 | TRUNC_100__k141_18579_15 | -
rxn03796 | CoA + Benzoyl acetyl-CoA ⇌ H+ + Acetyl-CoA + Benzoyl-CoA | cytosol | 2.3.1.16, 2.3.1.9 | TRUNC_100__k141_18579_16 or TRUNC_100__k141_56029_11 | -
Acyl-CoA:acetyl-CoA C-acyltransferase | Acetyl-CoA + Acyl-CoA ⇌ CoA + 3-Oxoacyl-CoA | cytosol | 2.3.1.16, 2.3.1.9 | TRUNC_100__k141_18579_16 or TRUNC_100__k141_56029_11 | -
(3S)-3-Hydroxyacyl-CoA:NAD+ oxidoreductase | NAD + (S)-3-Hydroxyacyl-CoA ⇌ H+ + NADH + 3-Oxoacyl-CoA | cytosol | 1.1.1.35 | TRUNC_100__k141_18579_15 | -
Lauroyl-CoA:acetyl-CoA C-acyltransferase | Acetyl-CoA + Lauroyl-CoA ⇌ CoA + 3-Oxotetradecanoyl-CoA | cytosol | 2.3.1.16, 2.3.1.9 | TRUNC_100__k141_18579_16 or TRUNC_100__k141_56029_11 | -
(S)-3-Hydroxytetradecanoyl-CoA:NAD+ oxidoreductase | H+ + NADH + 3-Oxotetradecanoyl-CoA → NAD + (S)-3-Hydroxytetradecanoyl-CoA | cytosol | 1.1.1.35 | TRUNC_100__k141_18579_15 | -
rxn07681 | Acetyl-CoA + OPC6-CoA ⇌ CoA + 3-Oxo-OPC8-CoA | cytosol | 2.3.1.16, 2.3.1.9 | TRUNC_100__k141_18579_16 or TRUNC_100__k141_56029_11 | -
rxn07680 | NAD + 3-Hydroxy-OPC8-CoA ⇌ H+ + NADH + 3-Oxo-OPC8-CoA | cytosol | 1.1.1.35 | TRUNC_100__k141_18579_15 | -
rxn07685 | Acetyl-CoA + OPC4-CoA ⇌ CoA + 3-Oxo-OPC6-CoA | cytosol | 2.3.1.16, 2.3.1.9 | TRUNC_100__k141_18579_16 or TRUNC_100__k141_56029_11 | -
rxn07684 | NAD + 3-Hydroxy-OPC6-CoA ⇌ H+ + NADH + 3-Oxo-OPC6-CoA | cytosol | 1.1.1.35 | TRUNC_100__k141_18579_15 | -
rxn07689 | Acetyl-CoA + (+)-7-Isojasmonic acid CoA ⇌ CoA + 3-Oxo-OPC4-CoA | cytosol | 2.3.1.16, 2.3.1.9 | TRUNC_100__k141_18579_16 or TRUNC_100__k141_56029_11 | -
rxn07688 | NAD + 3-Hydroxy-OPC4-CoA ⇌ H+ + NADH + 3-Oxo-OPC4-CoA | cytosol | 1.1.1.35 | TRUNC_100__k141_18579_15 | -
rxn07727 | Acetyl-CoA + (4Z,7Z,10Z,13Z,16Z,19Z)-Docosahexaenoyl-CoA ⇌ CoA + (6Z,9Z,12Z,15Z,18Z,21Z)-3-Oxotetracosahexa-6,9,12,15,18,21-enoyl-CoA | cytosol | 2.3.1.16, 2.3.1.9 | TRUNC_100__k141_18579_16 or TRUNC_100__k141_56029_11 | -
rxn07743 | Acetyl-CoA + (4Z,7Z,10Z,13Z,16Z)-Docosapentaenoyl-CoA ⇌ CoA + (6Z,9Z,12Z,15Z,18Z)-3-Oxotetracosapenta-6,9,12,15,18-enoyl-CoA | cytosol | 2.3.1.16, 2.3.1.9 | TRUNC_100__k141_18579_16 or TRUNC_100__k141_56029_11 | -
7-methyl-3-oxo-6-octenoyl-CoA:acetyl-CoA C-acyltransferase | CoA + 7-Methyl-3-oxo-6-octenoyl-CoA ⇌ Acetyl-CoA + 5-Methylhex-4-enoyl-CoA | cytosol | 2.3.1.16, 2.3.1.9 | TRUNC_100__k141_18579_16 or TRUNC_100__k141_56029_11 | -
3-methylcrotonyl-CoA:acetyl-CoA C-acyltransferase | CoA + 5-Methyl-3-oxo-4-hexenoyl-CoA ⇌ H+ + Acetyl-CoA + Dimethylacryloyl-CoA | cytosol | 2.3.1.16, 2.3.1.9 | TRUNC_100__k141_18579_16 or TRUNC_100__k141_56029_11 | -
(S)-3-Hydroxybutanoyl-CoA:NAD+ oxidoreductase | NAD + (S)-3-Hydroxybutyryl-CoA ⇌ H+ + NADH + Acetoacetyl-CoA | cytosol | 1.1.1.35 | TRUNC_100__k141_18579_15 | -
3alpha,7alpha,24-trihydroxy-5beta-cholestanoyl-CoA:NAD+ oxidoreductase | NAD + 3alpha,7alpha,24-Trihydroxy-5beta-cholestanoyl-CoA ⇌ H+ + NADH + 3alpha,7alpha-Dihydroxy-5beta-24-oxocholestanoyl-CoA | cytosol | 1.1.1.35 | TRUNC_100__k141_18579_15 | -
acetyl-CoA C-acyltransferase, putative / 3-ketoacyl-CoA thiolase, putative | CoA + 3alpha,7alpha-Dihydroxy-5beta-24-oxocholestanoyl-CoA → Propionyl-CoA + Chenodeoxyglycocholoyl-CoA | cytosol | 2.3.1.16, 2.3.1.9 | TRUNC_100__k141_18579_16 or TRUNC_100__k141_56029_11 | -
3alpha,7alpha,12alpha,24-tetrahydroxy-5beta-cholestanoyl-CoA:NAD+ oxidoreductase | NAD + 3alpha,7alpha,12alpha,24-Tetrahydroxy-5beta-cholestanoyl-CoA ⇌ H+ + NADH + 3alpha,7alpha,12alpha-Trihydroxy-5beta-24-oxocholestanoyl-CoA | cytosol | 1.1.1.35 | TRUNC_100__k141_18579_15 | -
3alpha,7alpha,12alpha,24-tetrahydroxy-5beta-cholestanoyl-CoA:NAD+ oxidoreductase | NAD + (24R,25R)-3alpha,7alpha,12alpha,24-Tetrahydroxy-5beta-cholestan-26- oyl-CoA ⇌ H+ + NADH + 3alpha,7alpha,12alpha-Trihydroxy-5beta-24-oxocholestanoyl-CoA | cytosol | 1.1.1.35 | TRUNC_100__k141_18579_15 | -
(3S)-3-Hydroxyacyl-CoA:NAD+ oxidoreductase | NAD + (Hydroxymethylphenyl)succinyl-CoA ⇌ H+ + NADH + Benzoylsuccinyl-CoA | cytosol | 1.1.1.35 | TRUNC_100__k141_18579_15 | -
(S)-3-hydroxyacyl-CoA:NAD+ oxidoreductase | H+ + NADH + 3-Oxoadipyl-CoA → NAD + (3S)-3-Hydroxyadipyl-CoA | cytosol | 1.1.1.35 | TRUNC_100__k141_18579_15 | -
3-hydroxy-5-methylhex-4-enoyl-CoA:NAD+ oxidoreductase | NAD + 3-Hydroxy-5-methylhex-4-enoyl-CoA ⇌ H+ + NADH + 5-Methyl-3-oxo-4-hexenoyl-CoA | cytosol | 1.1.1.35 | TRUNC_100__k141_18579_15 | -
3-hydroxyacyl-CoA dehydrogenase (3-oxooctadecanoyl-CoA) | NAD + (S)-3-Hydroxyoctadecanoyl-CoA → H+ + NADH + 3-Oxostearoyl-CoA | cytosol | 1.1.1.35 | TRUNC_100__k141_18579_15 | -
3-ketoacyl-CoA thiolase | CoA + 3-Oxostearoyl-CoA → H+ + Acetyl-CoA + Palmitoyl-CoA | cytosol | 2.3.1.16, 2.3.1.9 | TRUNC_100__k141_18579_16 or TRUNC_100__k141_56029_11 | -
3-Hydroxy-2-methylpropanoate:NAD+ oxidoreductase | NAD + (2R)-3-hydroxy-2-methylpropanoate ⇌ H+ + NADH + (2S)-2-methyl-3-oxopropanoate | cytosol | 1.1.1.35 | TRUNC_100__k141_18579_15 | -

Genes: TRUNC_100__k141_18579_16, TRUNC_100__k141_56029_11, TRUNC_100__k141_18579_15